Glycerolipid metabolism in Gardnerella pickettii 00703C2mash
Subsystem of 698959.3 (emmamglass/bacterialvaginosis_interactions), a genome-scale metabolic model of Gardnerella pickettii 00703C2mash. It holds 4 reactions and 6 genes.
The model file names no subsystems; reactions are grouped by the subsystem or pathway that their identifiers have in BiGG, VMH, KEGG or MetaCyc, so a group may be only a fragment of its pathway.
Gene identifiers with a prefix, such as goq:ACH46_11765, appear to be sequence matches in KEGG and can belong to other species.

1. Sn-Glycerol-3-Phosphate Phosphohydrolase, EC 3.1.3.21
   Glycerol-3-phosphate + H2O -> Glycerol + Phosphate  (cytosol)
   Genes: goq:ACH46_11765 or gvh:HMPREF9231_0959

2. Phosphatidylglycerol:Membrane-Derived-Oligosaccharide-D-Glucose Glycerophosphotransferase, EC 2.7.8.20
   Diglucosyl-diacylglycerol + Phosphatidylglycerol <-> Glycerophosphoglycoglycerolipid + 1,2-Diacyl-sn-glycerol  (cytosol)
   Genes: ctet:BN906_02139

3. ATP:1,2-diacylglycerol 3-phosphotransferase, EC 2.7.1.107
   1,2-Diacyl-sn-glycerol + ATP <-> 1,2-diacyl-sn-glycerol 3-phosphate + ADP + H+  (cytosol)
   Genes: bado:BBMN23_0398 or apr:Apre_0330

4. UDPglucose:1,2-diacylglycerol 3-D-glucosyltransferase, EC 2.4.1.157, 2.4.1.336
   UDP-glucose + 1,2-Diacyl-sn-glycerol <-> Glcbeta1->3acyl2Gro + UDP  (cytosol)
   Genes: gvg:HMPREF0421_20434

Genes: bado:BBMN23_0398, apr:Apre_0330, goq:ACH46_11765, gvh:HMPREF9231_0959, gvg:HMPREF0421_20434, ctet:BN906_02139